Transport, Inner Membrane in Vibrio parahaemolyticus RIMD 2210633 (part 1 of 2)
Subsystem of EMBL GEMs Vibrio parahaemolyticus RIMD 2210633, a genome-scale metabolic model of Vibrio parahaemolyticus RIMD 2210633. It holds 208 reactions and 130 genes.
The model file names no subsystems; reactions are grouped by the subsystem or pathway that their identifiers have in BiGG, VMH, KEGG or MetaCyc, so a group may be only a fragment of its pathway.

1. 1,2 diacylglycerol transport via flipping (periplasm to cytoplasm, n-C18:1) (12DGR181tipp)
   1,2-Diacyl-sn-glycerol (dioctadec-11-enoyl, n-C18:1) [periplasm] => 1,2-Diacyl-sn-glycerol (dioctadec-11-enoyl, n-C18:1) [cytosol]

2. (R)-Propane-1,2-diol facilitated transport (periplasm) (12PPDRtpp)
   (R)-Propane-1,2-diol [periplasm] <=> (R)-Propane-1,2-diol [cytosol]

3. (S)-Propane-1,2-diol facilitated transport (periplasm) (12PPDStpp)
   (S)-Propane-1,2-diol [periplasm] <=> (S)-Propane-1,2-diol [cytosol]
   Genes: NP_798764.1

4. 1,4-alpha-D-glucan transport via ABC system (periplasm) (14GLUCANabcpp)
   ATP [cytosol] + H2O [cytosol] + 1,4-alpha-D-glucan [periplasm] => 1,4-alpha-D-glucan [cytosol] + ADP [cytosol] + H+ [cytosol] + Phosphate [cytosol]
   Genes: NP_800909.1 and NP_800910.1 and NP_800911.1 and NP_800912.1

5. 2-Acyl-sn-glycero-3-phosphatidate (n-C12:0) transporter via facilitated diffusion (periplasm) (2AGPA120tipp)
   2-dodecanoyl-sn-glycerol 3-phosphate [periplasm] => 2-dodecanoyl-sn-glycerol 3-phosphate [cytosol]

6. 2-Acyl-sn-glycero-3-phosphatidate (n-C14:0) transporter via facilitated diffusion (periplasm) (2AGPA140tipp)
   2-tetradecanoyl-sn-glycerol 3-phosphate [periplasm] => 2-tetradecanoyl-sn-glycerol 3-phosphate [cytosol]

7. 2-Acyl-sn-glycero-3-phosphatidate (n-C14:1) transporter via facilitated diffusion (periplasm) (2AGPA141tipp)
   2-tetradec-7-enoyl-sn-glycerol 3-phosphate [periplasm] => 2-tetradec-7-enoyl-sn-glycerol 3-phosphate [cytosol]

8. 2-Acyl-sn-glycero-3-phosphatidate (n-C16:0) transporter via facilitated diffusion (periplasm) (2AGPA160tipp)
   2-hexadecanoyl-sn-glycerol 3-phosphate [periplasm] => 2-hexadecanoyl-sn-glycerol 3-phosphate [cytosol]

9. 2-Acyl-sn-glycero-3-phosphatidate (n-C16:1) transporter via facilitated diffusion (periplasm) (2AGPA161tipp)
   2-hexadec-9-enoyl-sn-glycerol 3-phosphate [periplasm] => 2-hexadec-9-enoyl-sn-glycerol 3-phosphate [cytosol]

10. 2-Acyl-sn-glycero-3-phosphatidate (n-C18:0) transporter via facilitated diffusion (periplasm) (2AGPA180tipp)
   2-octadecanoyl-sn-glycerol 3-phosphate [periplasm] => 2-octadecanoyl-sn-glycerol 3-phosphate [cytosol]

11. 2-Acyl-sn-glycero-3-phosphatidate (n-C18:1) transporter via facilitated diffusion (periplasm) (2AGPA181tipp)
   2-octadec-11-enoyl-sn-glycerol 3-phosphate [periplasm] => 2-octadec-11-enoyl-sn-glycerol 3-phosphate [cytosol]

12. 2-Acyl-sn-glycero-3-phosphoethanolamine (n-C12:0) transporter via facilitated diffusion (periplasm) (2AGPE120tipp)
   2-Acyl-sn-glycero-3-phosphoethanolamine (n-C12:0) [periplasm] => 2-Acyl-sn-glycero-3-phosphoethanolamine (n-C12:0) [cytosol]

13. 2-Acyl-sn-glycero-3-phosphoethanolamine (n-C14:0) transporter via facilitated diffusion (periplasm) (2AGPE140tipp)
   2-Acyl-sn-glycero-3-phosphoethanolamine (n-C14:0) [periplasm] => 2-Acyl-sn-glycero-3-phosphoethanolamine (n-C14:0) [cytosol]

14. 2-Acyl-sn-glycero-3-phosphoethanolamine (n-C14:1) transporter via facilitated diffusion (periplasm) (2AGPE141tipp)
   2-Acyl-sn-glycero-3-phosphoethanolamine (n-C14:1) [periplasm] => 2-Acyl-sn-glycero-3-phosphoethanolamine (n-C14:1) [cytosol]

15. 2-Acyl-sn-glycero-3-phosphoethanolamine (n-C16:0) transporter via facilitated diffusion (periplasm) (2AGPE160tipp)
   2-Acyl-sn-glycero-3-phosphoethanolamine (n-C16:0) [periplasm] => 2-Acyl-sn-glycero-3-phosphoethanolamine (n-C16:0) [cytosol]

16. 2-Acyl-sn-glycero-3-phosphoethanolamine (n-C16:1) transporter via facilitated diffusion (periplasm) (2AGPE161tipp)
   2-Acyl-sn-glycero-3-phosphoethanolamine (n-C16:1) [periplasm] => 2-Acyl-sn-glycero-3-phosphoethanolamine (n-C16:1) [cytosol]

17. 2-Acyl-sn-glycero-3-phosphoethanolamine (n-C18:0) transporter via facilitated diffusion (periplasm) (2AGPE180tipp)
   2-Acyl-sn-glycero-3-phosphoethanolamine (n-C18:0) [periplasm] => 2-Acyl-sn-glycero-3-phosphoethanolamine (n-C18:0) [cytosol]

18. 2-Acyl-sn-glycero-3-phosphoethanolamine (n-C18:1) transporter via facilitated diffusion (periplasm) (2AGPE181tipp)
   2-Acyl-sn-glycero-3-phosphoethanolamine (n-C18:1) [periplasm] => 2-Acyl-sn-glycero-3-phosphoethanolamine (n-C18:1) [cytosol]

19. 2-Acyl-sn-glycero-3-phosphoglycerol (n-C12:0) transporter via facilitated diffusion (periplasm) (2AGPG120tipp)
   2-Acyl-sn-glycero-3-phosphoglycerol (n-C12:0) [periplasm] => 2-Acyl-sn-glycero-3-phosphoglycerol (n-C12:0) [cytosol]

20. 2-Acyl-sn-glycero-3-phosphoglycerol (n-C14:0) transporter via facilitated diffusion (periplasm) (2AGPG140tipp)
   2-Acyl-sn-glycero-3-phosphoglycerol (n-C14:0) [periplasm] => 2-Acyl-sn-glycero-3-phosphoglycerol (n-C14:0) [cytosol]

21. 2-Acyl-sn-glycero-3-phosphoglycerol (n-C14:1) transporter via facilitated diffusion (periplasm) (2AGPG141tipp)
   2-Acyl-sn-glycero-3-phosphoglycerol (n-C14:1) [periplasm] => 2-Acyl-sn-glycero-3-phosphoglycerol (n-C14:1) [cytosol]

22. 2-Acyl-sn-glycero-3-phosphoglycerol (n-C16:0) transporter via facilitated diffusion (periplasm) (2AGPG160tipp)
   2-Acyl-sn-glycero-3-phosphoglycerol (n-C16:0) [periplasm] => 2-Acyl-sn-glycero-3-phosphoglycerol (n-C16:0) [cytosol]

23. 2-Acyl-sn-glycero-3-phosphoglycerol (n-C16:1) transporter via facilitated diffusion (periplasm) (2AGPG161tipp)
   2-Acyl-sn-glycero-3-phosphoglycerol (n-C16:1) [periplasm] => 2-Acyl-sn-glycero-3-phosphoglycerol (n-C16:1) [cytosol]

24. 2-Acyl-sn-glycero-3-phosphoglycerol (n-C18:0) transporter via facilitated diffusion (periplasm) (2AGPG180tipp)
   2-Acyl-sn-glycero-3-phosphoglycerol (n-C18:0) [periplasm] => 2-Acyl-sn-glycero-3-phosphoglycerol (n-C18:0) [cytosol]

25. 2-Acyl-sn-glycero-3-phosphoglycerol (n-C18:1) transporter via facilitated diffusion (periplasm) (2AGPG181tipp)
   2-Acyl-sn-glycero-3-phosphoglycerol (n-C18:1) [periplasm] => 2-Acyl-sn-glycero-3-phosphoglycerol (n-C18:1) [cytosol]

26. 3,4DHBZ1t LPAREN pp RPAREN (3_4DHBZ1t_pp)
   H+ [periplasm] + 3,4-Dihydroxybenzoate [periplasm] <=> H+ [cytosol] + 3,4-Dihydroxybenzoate [cytosol]

27. 4 hydroxyphenylacetate transport in via proton symport periplasm (4HOXPACt2pp)
   H+ [periplasm] + 4-Hydroxyphenylacetate [periplasm] => H+ [cytosol] + 4-Hydroxyphenylacetate [cytosol]
   Genes: NP_799265.1 or NP_799750.1

28. Acetoacetate transport via proton symport  (periplasm) (ACACt2pp)
   Acetoacetate [periplasm] + H+ [periplasm] <=> Acetoacetate [cytosol] + H+ [cytosol]

29. Acetaldehyde reversible transport (periplasm) (ACALDtpp)
   Acetaldehyde [periplasm] <=> Acetaldehyde [cytosol]
   Genes: none (spontaneous)

30. N-Acetyl-D-glucosamine transport via PEP:Pyr PTS  (periplasm) (ACGAptspp)
   Phosphoenolpyruvate [cytosol] + N-Acetyl-D-glucosamine [periplasm] => N-Acetyl-D-glucosamine 6-phosphate [cytosol] + Pyruvate [cytosol]
   Genes: (NP_797172.1 and NP_797174.1 and NP_798425.1) or (NP_797173.1 and NP_797174.1 and NP_797210.1) or (NP_797172.1 and NP_797173.1 and NP_797174.1 and NP_798425.1)

31. Pyruvate reversible transport via proton symport (periplasm) (PYRt2rpp)
   H+ [periplasm] + Pyruvate [periplasm] <=> H+ [cytosol] + Pyruvate [cytosol]
   Genes: NP_799248.1

32. N-acetylmuramate transport via PEP:Pyr PTS (periplasm) (ACMUMptspp)
   Phosphoenolpyruvate [cytosol] + N-Acetylmuramate [periplasm] => N-acetylmuramate 6-phosphate [cytosol] + Pyruvate [cytosol]
   Genes: NP_797172.1 and NP_797173.1 and NP_797174.1 and NP_801254.1

33. O-Acetyl-L-serine export via facilitated transport (ACSERtpp)
   O-Acetyl-L-serine [cytosol] => O-Acetyl-L-serine [periplasm]
   Genes: NP_799600.1 or NP_799629.1

34. Acetate reversible transport via proton symport (periplasm) (ACt2rpp)
   Acetate [periplasm] + H+ [periplasm] <=> Acetate [cytosol] + H+ [cytosol]
   Genes: NP_799248.1

35. Na+/Acetate symport (periplasm) (ACt4pp)
   Acetate [periplasm] + Sodium [periplasm] <=> Acetate [cytosol] + Sodium [cytosol]
   Genes: NP_799248.1 or NP_799594.1

36. Adenine transport via proton symport (reversible) (periplasm) (ADEt2rpp)
   Adenine [periplasm] + H+ [periplasm] <=> Adenine [cytosol] + H+ [cytosol]
   Genes: NP_796535.1 or NP_797051.1

37. D-alanyl-D-alanine (DalaDala) transport via ABC system (periplasm) (ALAALAabcpp)
   ATP [cytosol] + H2O [cytosol] + D-Alanyl-D-alanine [periplasm] => ADP [cytosol] + D-Alanyl-D-alanine [cytosol] + H+ [cytosol] + Phosphate [cytosol]
   Genes: NP_796429.1 and NP_796552.1 and NP_797549.1 and NP_797550.1 and NP_799513.1

38. L-alanine transport in via sodium symport (periplasm) (ALAt4pp)
   L-Alanine [periplasm] + Sodium [periplasm] => L-Alanine [cytosol] + Sodium [cytosol]
   Genes: NP_796882.1

39. Allantoin transport in via proton symport (periplasm) (ALLTNt2rpp)
   Allantoin [periplasm] + H+ [periplasm] <=> Allantoin [cytosol] + H+ [cytosol]

40. L-arabinose transport via ABC system (periplasm) (ARBabcpp), EC 3.6.3.17
   ATP [cytosol] + H2O [cytosol] + L-Arabinose [periplasm] => ADP [cytosol] + L-Arabinose [cytosol] + H+ [cytosol] + Phosphate [cytosol]
   Genes: NP_801181.1 and NP_801182.1 and NP_801183.1

41. Arbutin transport via PEP:Pyr PTS (periplasm) (ARBTptspp)
   Phosphoenolpyruvate [cytosol] + Arbutin [periplasm] => Arbutin 6-phosphate [cytosol] + Pyruvate [cytosol]

42. Arsenite transporter via sodium antiport (periplasm) (ASO3t4pp)
   Arsenite [cytosol] + Sodium [periplasm] => Sodium [cytosol] + Arsenite [periplasm]
   Genes: NP_800006.1

43. L-aspartate transport via ABC system (periplasm) (ASPabcpp), EC 3.6.3.21
   ATP [cytosol] + H2O [cytosol] + L-Aspartate [periplasm] => ADP [cytosol] + L-Aspartate [cytosol] + H+ [cytosol] + Phosphate [cytosol]
   Genes: NP_797999.1 and NP_798000.1 and NP_798001.1 and NP_798002.1

44. L-asparate transport via proton symport (3 H) (periplasm) (ASPt2_3pp)
   L-Aspartate [periplasm] + 3 H+ [periplasm] => L-Aspartate [cytosol] + 3 H+ [cytosol]
   Genes: NP_799243.1 or NP_800491.1

45. L-aspartate transport in via proton symport (periplasm) (ASPt2pp)
   L-Aspartate [periplasm] + H+ [periplasm] => L-Aspartate [cytosol] + H+ [cytosol]
   Genes: NP_798345.1 or NP_801119.1

46. Butanol transport via proton symport (periplasm) (BTOHt2rpp)
   H+ [periplasm] + Butanol [periplasm] <=> H+ [cytosol] + Butanol [cytosol]

47. Butyrate transport via proton symport, reversible (periplasm) (BUTt2rpp)
   Butyrate (n-C4:0) [periplasm] + H+ [periplasm] <=> Butyrate (n-C4:0) [cytosol] + H+ [cytosol]
   Genes: NP_799248.1

48. Butyrate transport via sodium symport (periplasm) (BUTt4pp)
   Butyrate (n-C4:0) [periplasm] + Sodium [periplasm] => Butyrate (n-C4:0) [cytosol] + Sodium [cytosol]
   Genes: NP_799248.1

49. Cellobiose transport via PEPPyr PTS (CELBpts)
   Phosphoenolpyruvate [cytosol] + Cellobiose [extracellular space] => Pyruvate [cytosol] + 6pgg c [cytosol]
   Genes: NP_796745.1 and NP_799015.1 and NP_799053.1

50. L-Cysteinylglycine (Cys-Gly) transport via ABC system (periplasm) (CGLYabcpp)
   ATP [cytosol] + H2O [cytosol] + Cys-Gly [periplasm] => ADP [cytosol] + Cys-Gly [cytosol] + H+ [cytosol] + Phosphate [cytosol]
   Genes: NP_796429.1 and NP_796552.1 and NP_797549.1 and NP_797550.1 and NP_799513.1

51. Choline transport via proton symport (periplasm) (CHLt2pp)
   Choline [periplasm] + H+ [periplasm] => Choline [cytosol] + H+ [cytosol]
   Genes: NP_797835.1

52. Chitobiose transport via PEP:Pyr PTS (periplasm) (CHTBSptspp)
   Phosphoenolpyruvate [cytosol] + N,N'-diacetylchitobiose [periplasm] => Diacetylchitobiose-6-phosphate [cytosol] + Pyruvate [cytosol]
   Genes: NP_797173.1

53. CO2 transporter via diffusion (periplasm) (CO2tpp)
   CO2 [periplasm] <=> CO2 [cytosol]
   Genes: none (spontaneous)

54. L-carnitine transport via ABC system (periplasm) (CRNabcpp)
   ATP [cytosol] + H2O [cytosol] + L-Carnitine [periplasm] => ADP [cytosol] + L-Carnitine [cytosol] + H+ [cytosol] + Phosphate [cytosol]
   Genes: NP_798105.1 and NP_798106.1 and NP_798107.1

55. L-carnitine outward transport (H+ antiport) (CRNt2rpp)
   L-Carnitine [periplasm] + H+ [periplasm] <=> L-Carnitine [cytosol] + H+ [cytosol]

56. D-carnitine transport via ABC system (periplasm) (CRNDabcpp)
   ATP [cytosol] + H2O [cytosol] + D-Carnitine [periplasm] => ADP [cytosol] + D-Carnitine [cytosol] + H+ [cytosol] + Phosphate [cytosol]
   Genes: NP_798105.1 and NP_798106.1 and NP_798107.1

57. D-carnitine outward transport (H+ antiport) (CRNDt2rpp)
   D-Carnitine [periplasm] + H+ [periplasm] <=> D-Carnitine [cytosol] + H+ [cytosol]

58. Cytosine transport in via proton symport (periplasm) (CSNt2pp)
   Cytosine [periplasm] + H+ [periplasm] => Cytosine [cytosol] + H+ [cytosol]
   Genes: NP_800752.1

59. Crotonobetaine transport via ABC system (periplasm) (CTBTabcpp)
   ATP [cytosol] + H2O [cytosol] + Crotonobetaine [periplasm] => ADP [cytosol] + Crotonobetaine [cytosol] + H+ [cytosol] + Phosphate [cytosol]
   Genes: NP_798105.1 and NP_798106.1 and NP_798107.1

60. Cronobetaine outward transport (H+ antiport) (CTBTt2rpp)
   Crotonobetaine [periplasm] + H+ [periplasm] <=> Crotonobetaine [cytosol] + H+ [cytosol]

61. L-cysteine export via ABC system (cytoplasm to periplasm) (CYSabc2pp), EC 3.6.3.21
   ATP [cytosol] + L-Cysteine [cytosol] + H2O [cytosol] => ADP [cytosol] + H+ [cytosol] + Phosphate [cytosol] + L-Cysteine [periplasm]
   Genes: NP_797628.1 and NP_797629.1

62. L-cysteine export via facilitated transport (CYStpp)
   L-Cysteine [cytosol] => L-Cysteine [periplasm]
   Genes: NP_799600.1 or NP_799629.1

63. Ethanol reversible transport via diffusion (periplasm) (ETOHtrpp)
   Ethanol [periplasm] <=> Ethanol [cytosol]
   Genes: none (spontaneous)

64. Fructose-6-phosphate transport via phosphate antiport (periplasm) (F6Pt6_2pp)
   2 Phosphate [cytosol] + D-Fructose 6-phosphate [periplasm] => D-Fructose 6-phosphate [cytosol] + 2 Phosphate [periplasm]
   Genes: NP_800473.1

65. Fatty-acid--CoA ligase (isobutanoate transport via vectoral Co-A coupling) (FACOAL40It2pp)
   ATP [cytosol] + CoA [cytosol] + H+ [periplasm] + Isobutyrate [periplasm] => AMP [cytosol] + H+ [cytosol] + Diphosphate [cytosol] + Isobutyryl-CoA [cytosol]

66. Formaldehyde transport via diffusion (periplasm) (FALDtpp)
   Formaldehyde [periplasm] <=> Formaldehyde [cytosol]
   Genes: none (spontaneous)

67. Iron (II) transport via ABC system (GTP) (periplasm) (FE2Gabcpp)
   GTP [cytosol] + H2O [cytosol] + Fe2+ [periplasm] => Fe2+ [cytosol] + GDP [cytosol] + H+ [cytosol] + Phosphate [cytosol]
   Genes: NP_797116.2

68. Iron (III) transport via ABC system (GTP) (periplasm) (FE3Gabcpp)
   GTP [cytosol] + H2O [cytosol] + Fe3+ [periplasm] => Fe3+ [cytosol] + GDP [cytosol] + H+ [cytosol] + Phosphate [cytosol]
   Genes: NP_797116.2

69. Enterochelin transport2 via ABC system periplasm (FEENTER2tpp)
   ATP [cytosol] + Enterochelin [cytosol] + H2O [cytosol] => ADP [cytosol] + H+ [cytosol] + Phosphate [cytosol] + Enterochelin [periplasm]
   Genes: NP_801246.1

70. Formamide transport (FOAMtrpp)
   Formamide [cytosol] <=> Formamide [periplasm]

71. D-fructose transport via PEP:Pyr PTS (periplasm) (FRUptspp)
   Phosphoenolpyruvate [cytosol] + D-Fructose [periplasm] => D-Fructose 1-phosphate [cytosol] + Pyruvate [cytosol]
   Genes: (NP_797174.1 and NP_800321.1 and NP_800323.1) or (NP_797173.1 and NP_797174.1 and NP_800321.1 and NP_800323.1)

72. D-fructuronate transport via proton symport, reversible (periplasm) (FRUURt2rpp)
   D-Fructuronate [periplasm] + H+ [periplasm] <=> D-Fructuronate [cytosol] + H+ [cytosol]

73. Fumarate transport via proton symport (3 H) (periplasm) (FUMt2_3pp)
   Fumarate [periplasm] + 3 H+ [periplasm] => Fumarate [cytosol] + 3 H+ [cytosol]
   Genes: NP_799243.1 or NP_800216.1 or NP_800491.1

74. Succinate:fumarate antiporter (periplasm) (SUCFUMtpp)
   Succinate [cytosol] + Fumarate [periplasm] <=> Fumarate [cytosol] + Succinate [periplasm]
   Genes: NP_799243.1 or NP_800216.1 or NP_800491.1

75. Succintate transport via proton symport (3 H) (periplasm) (SUCCt2_3pp)
   3 H+ [periplasm] + Succinate [periplasm] => 3 H+ [cytosol] + Succinate [cytosol]
   Genes: NP_799243.1 or NP_800491.1

76. Sn-glycerol-3-phosphocholine transport via ABC system (periplasm) (G3PCabcpp)
   ATP [cytosol] + H2O [cytosol] + Sn-Glycero-3-phosphocholine [periplasm] => ADP [cytosol] + Sn-Glycero-3-phosphocholine [cytosol] + H+ [cytosol] + Phosphate [cytosol]

77. Sn-glycerol-3-phosphoethanolamine transport via ABC system (periplasm) (G3PIabcpp)
   ATP [cytosol] + H2O [cytosol] + Sn-Glycero-3-phospho-1-inositol [periplasm] => ADP [cytosol] + Sn-Glycero-3-phospho-1-inositol [cytosol] + H+ [cytosol] + Phosphate [cytosol]

78. Sn-glycerol-3-phosphoserine transport via ABC system (periplasm) (G3PSabcpp)
   ATP [cytosol] + H2O [cytosol] + Glycerophosphoserine [periplasm] => ADP [cytosol] + Glycerophosphoserine [cytosol] + H+ [cytosol] + Phosphate [cytosol]

79. Glucose-6-phosphate transport via phosphate antiport (periplasm) (G6Pt6_2pp)
   2 Phosphate [cytosol] + D-Glucose 6-phosphate [periplasm] => D-Glucose 6-phosphate [cytosol] + 2 Phosphate [periplasm]
   Genes: NP_800473.1

80. L-galactonate transport via proton symport (periplasm) (GALCTNLt2pp)
   L-Galactonate [periplasm] + H+ [periplasm] => L-Galactonate [cytosol] + H+ [cytosol]
   Genes: NP_799265.1

81. Galactitol transport via PEP:Pyr PTS (periplasm) (GALTptspp)
   Phosphoenolpyruvate [cytosol] + Galactitol [periplasm] => Galactitol 1-phosphate [cytosol] + Pyruvate [cytosol]

82. D-galacturonate transport via proton symport, reversible (periplasm) (GALURt2rpp)
   D-Galacturonate [periplasm] + H+ [periplasm] <=> D-Galacturonate [cytosol] + H+ [cytosol]

83. D-Glucosamine 6-phosphate transport via phosphate antiport (periplasm) (GAM6Pt6_2pp)
   2 Phosphate [cytosol] + D-Glucosamine 6-phosphate [periplasm] => D-Glucosamine 6-phosphate [cytosol] + 2 Phosphate [periplasm]
   Genes: NP_800473.1

84. D-gluconate transport via proton symport, reversible (periplasm) (GLCNt2rpp)
   D-Gluconate [periplasm] + H+ [periplasm] <=> D-Gluconate [cytosol] + H+ [cytosol]
   Genes: NP_796443.1

85. D-glucose transport via PEP:Pyr PTS (periplasm) (GLCptspp)
   Phosphoenolpyruvate [cytosol] + D-Glucose [periplasm] => D-Glucose 6-phosphate [cytosol] + Pyruvate [cytosol]
   Genes: (NP_797172.1 and NP_797174.1) or (NP_797172.1 and NP_797174.1 and NP_798425.1) or (NP_797172.1 and NP_797173.1 and NP_797174.1 and NP_798425.1)

86. L-glutamate transport via ABC system (periplasm) (GLUabcpp), EC 3.6.3.21
   ATP [cytosol] + H2O [cytosol] + L-Glutamate [periplasm] => ADP [cytosol] + L-Glutamate [cytosol] + H+ [cytosol] + Phosphate [cytosol]
   Genes: NP_797999.1 and NP_798000.1 and NP_798001.1 and NP_798002.1

87. 4-aminobutyrate/glutamate antiport (periplasm) (GLUABUTt7pp)
   4-Aminobutanoate [cytosol] + L-Glutamate [periplasm] <=> L-Glutamate [cytosol] + 4-Aminobutanoate [periplasm]
   Genes: NP_798126.1

88. L-glutamate transport via proton symport, reversible (periplasm) (GLUt2rpp)
   L-Glutamate [periplasm] + H+ [periplasm] <=> L-Glutamate [cytosol] + H+ [cytosol]
   Genes: NP_798345.1 or NP_801119.1

89. Na+/glutamate symport (periplasm) (GLUt4pp)
   L-Glutamate [periplasm] + Sodium [periplasm] => L-Glutamate [cytosol] + Sodium [cytosol]
   Genes: NP_799541.1 or NP_799545.1

90. Glyceraldehyde facilitated diffusion (periplasm) (GLYALDtpp)
   D-Glyceraldehyde [periplasm] <=> D-Glyceraldehyde [cytosol]
   Genes: NP_798764.1

91. Glycine betaine transport via ABC system (periplasm) (GLYBabcpp)
   ATP [cytosol] + H2O [cytosol] + Glycine betaine [periplasm] => ADP [cytosol] + Glycine betaine [cytosol] + H+ [cytosol] + Phosphate [cytosol]
   Genes: NP_800619.1 and NP_800620.1 and NP_800621.1

92. Sn-Glycerol 2-phosphate transport via ABC system (periplasm) (GLYC2Pabcpp)
   ATP [cytosol] + H2O [cytosol] + Glycerol 2-phosphate [periplasm] => ADP [cytosol] + Glycerol 2-phosphate [cytosol] + H+ [cytosol] + Phosphate [cytosol]

93. Glycerol-3-phosphate : phosphate antiporter (periplasm) (GLYC3Pt6pp)
   Phosphate [cytosol] + Glycerol 3-phosphate [periplasm] => Glycerol 3-phosphate [cytosol] + Phosphate [periplasm]
   Genes: NP_798761.2

94. Glycolate transport via sodium symport (periplasm) (GLYCLTt4pp)
   Glycolate [periplasm] + Sodium [periplasm] => Glycolate [cytosol] + Sodium [cytosol]
   Genes: NP_799594.1

95. Glycerol transport via channel (periplasm) (GLYCtpp)
   Glycerol [cytosol] <=> Glycerol [periplasm]
   Genes: NP_798764.1 (can also be spontaneous)

96. Glycine transport in via sodium symport (periplasm) (GLYt4pp)
   Glycine [periplasm] + Sodium [periplasm] => Glycine [cytosol] + Sodium [cytosol]
   Genes: NP_796882.1

97. Glutathione export via ABC system (cytoplasm to periplasm) (GTHRDabc2pp)
   ATP [cytosol] + Reduced glutathione [cytosol] + H2O [cytosol] => ADP [cytosol] + H+ [cytosol] + Phosphate [cytosol] + Reduced glutathione [periplasm]
   Genes: NP_797810.1 or (NP_797628.1 and NP_797629.1)

98. Guanine transport in via proton symport (periplasm) (GUAt2pp)
   Guanine [periplasm] + H+ [periplasm] => Guanine [cytosol] + H+ [cytosol]
   Genes: NP_796535.1

99. Bicarbonate transport (Na/HCO3 cotransport periplasme) (H2CO3_NAt_syn)
   Sodium [periplasm] + Bicarbonate [periplasm] => Bicarbonate [cytosol] + Sodium [cytosol]
   Genes: NP_798892.1

100. H2O transport via diffusion (periplasm) (H2Otpp)
   H2O [periplasm] <=> H2O [cytosol]
   Genes: NP_798555.1 (can also be spontaneous)

101. H2s transport (periplasm) (H2St1pp)
   Hydrogen sulfide [cytosol] => Hydrogen sulfide [periplasm]
   Genes: none (spontaneous)

102. Hydrogen transport diffusion (periplasm) (H2tpp)
   H2 [periplasm] <=> H2 [cytosol]
   Genes: none (spontaneous)

103. 3-hydroxycinnamic acid transport via proton symport, reversible (periplasm) (HCINNMt2rpp)
   3-hydroxycinnamic acid [periplasm] + H+ [periplasm] <=> 3-hydroxycinnamic acid [cytosol] + H+ [cytosol]
   Genes: NP_799265.1

104. L-histidine transport via ABC system (periplasm) (HISabcpp), EC 3.6.3.21
   ATP [cytosol] + H2O [cytosol] + L-Histidine [periplasm] => ADP [cytosol] + H+ [cytosol] + L-Histidine [cytosol] + Phosphate [cytosol]
   Genes: NP_797999.1 and NP_798000.1 and NP_798001.1 and NP_798002.1

105. L-homoserineserine efflux via proton symport (HOMt2pp)
   L-Homoserine [cytosol] + H+ [periplasm] => H+ [cytosol] + L-Homoserine [periplasm]
   Genes: NP_799352.1

106. L-isoleucine transport via ABC system (periplasm) (ILEabcpp)
   ATP [cytosol] + H2O [cytosol] + L-Isoleucine [periplasm] => ADP [cytosol] + H+ [cytosol] + L-Isoleucine [cytosol] + Phosphate [cytosol]
   Genes: NP_797999.1 and NP_798000.1 and NP_798001.1 and NP_798002.1

107. L-isoleucine reversible transport via proton symport (periplasm) (ILEt2rpp)
   H+ [periplasm] + L-Isoleucine [periplasm] <=> H+ [cytosol] + L-Isoleucine [cytosol]
   Genes: NP_796886.1

108. Indole transport via proton symport, irreversible (periplasm) (INDOLEt2pp)
   H+ [cytosol] + Indole [cytosol] => H+ [periplasm] + Indole [periplasm]
   Genes: NP_797470.1 or (NP_797470.1 and NP_797471.1) or (NP_796804.1 and NP_797470.1 and NP_797471.1)

109. KDO(2)-lipid IV A transport via ABC system (periplasm) (K2L4Aabcpp)
   ATP [cytosol] + H2O [cytosol] + KDO(2)-lipid IV(A) [cytosol] => ADP [cytosol] + H+ [cytosol] + Phosphate [cytosol] + KDO(2)-lipid IV(A) [periplasm]
   Genes: NP_797361.1 or NP_800302.1

110. L-alanyl-D-glutamate transport in via proton symport (periplasm) (LALADGLUtpp)
   L-alanine-D-glutamate [periplasm] + H+ [periplasm] => L-alanine-D-glutamate [cytosol] + H+ [cytosol]
   Genes: NP_797203.1 or NP_799763.1

111. L-alanyl-L-glutamate transport in via proton symport (periplasm) (LALALGLUtpp)
   L-alanine-L-glutamate [periplasm] + H+ [periplasm] => L-alanine-L-glutamate [cytosol] + H+ [cytosol]
   Genes: NP_797203.1 or NP_799763.1

112. Lactose transport via proton symport (periplasm) (LCTStpp)
   H+ [periplasm] + Lactose [periplasm] <=> H+ [cytosol] + Lactose [cytosol]

113. L-leucine transport via ABC system (periplasm) (LEUabcpp)
   ATP [cytosol] + H2O [cytosol] + L-Leucine [periplasm] => ADP [cytosol] + H+ [cytosol] + L-Leucine [cytosol] + Phosphate [cytosol]
   Genes: NP_797999.1 and NP_798000.1 and NP_798001.1 and NP_798002.1